# Non-homologous end-joining - Hydrogenophaga sp. ANAO-22
KEGG pathway hyda03450
Organism: Hydrogenophaga sp. ANAO-22 (Prokaryotes > Bacteria > Betaproteobacteria > Hydrogenophaga)
The steps and any description are KEGG's general ones. This genome's genes are matched to them by orthology.
Class: Genetic Information Processing > Replication and repair

## Genes
ABSY19_07290: Ku protein [K10979]
ligD (ABSY19_07295): (GenBank) DNA ligase [K01971; EC 6.5.1.1]
